One subsystem of panAcidaminococcus (opencobra/cobratoolbox), a genome-scale metabolic model of an organism or community that the file does not name: 9 reactions and 9 genes.

1. glutamate racemase, EC 5.1.1.3
   D-Glutamate <-> L-glutamate  (cytosol)
   Genes: 591001.3.peg.1741 or 591001.3.peg.31

2. L-Alanine Transaminase, EC 2.6.1.2
   2-Oxoglutarate + L-alanine <-> L-glutamate + Pyruvate  (cytosol)

3. Glutamine Synthetase, EC 6.3.1.2
   ATP + L-glutamate + Ammonium -> ADP + L-glutamine + H+ + phosphate  (cytosol)
   Genes: 591001.3.peg.1570

4. glutaminase, EC 1.4.1.13, 1.4.7.1, 3.5.1.2
   L-glutamine + H2O -> L-glutamate + Ammonium  (cytosol)
   Genes: 591001.3.peg.51

5. Glutamate Decarboxylase, EC 4.1.1.15
   L-glutamate + H+ -> 4-Aminobutanoate + CO2  (cytosol)
   Genes: g.2555.peg.952 or g.2555.peg.1244

6. glutamate dehydrogenase (NAD), EC 1.4.1.2, 1.4.1.3, 1.4.1.4
   L-glutamate + H2O + NAD+ -> 2-Oxoglutarate + H+ + NADH + Ammonium  (cytosol)
   Genes: 591001.3.peg.1744

7. glutamate dehydrogenase (NADP), EC 1.4.1.13, 1.4.1.3, 1.4.1.4
   L-glutamate + H2O + NADP+ <-> 2-Oxoglutarate + H+ + NADPH + Ammonium  (cytosol)
   Genes: 591001.3.peg.1744

8. L-Glutamate:NADP+ oxidoreductase (transaminating)
   2 L-glutamate + NADP+ <-> 2-Oxoglutarate + L-glutamine + H+ + NADPH  (cytosol)
   Genes: unknown gene and g.2555.peg.1145

9. glutamate synthase (NADPH), EC 1.4.1.13
   2-Oxoglutarate + L-glutamine + H+ + NADPH -> 2 L-glutamate + NADP+  (cytosol)
   Genes: 568816.8.peg.2010

Subsystem: Glutamate metabolism